Nucleotide interconversion in Porphyromonas asaccharolytica DSM 20707
Subsystem of AGORA2 Porphyromonas asaccharolytica DSM 20707, a genome-scale metabolic model of Porphyromonas asaccharolytica DSM 20707, version 2.01. It holds 52 reactions and 25 genes.
Reactions are grouped by the subsystem they have in other AGORA2 strains.

1. 2,3-Cyclic UMP 3-nucleotidohydrolase (23PDE2), EC 3.1.4.16
   2,3-cyclic UMP(1-) + H2O → 3-UMP(2-) + H+  (cytoplasm)
   Genes: g.3543.peg.325

2. 2,3-Cyclic CMP 3-nucleotidohydrolase (23PDE4), EC 3.1.4.16
   2,3-Cyclic CMP + H2O → 3-cmp + H+  (cytoplasm)
   Genes: g.3543.peg.325

3. 2,3-Cyclic AMP 3-nucleotidohydrolase (23PDE7), EC 3.1.4.16
   2,3-Cyclic AMP + H2O → 3-AMP(2-) + H+  (cytoplasm)
   Genes: g.3543.peg.325

4. 2,3-Cyclic GMP 3-nucleotidohydrolase (23PDE9), EC 3.1.4.16
   2,3-Cyclic GMP + H2O → 3-GMP + H+  (cytoplasm)
   Genes: g.3543.peg.325

5. deoxycytidine kinase (ADAD), EC 2.7.1.74
   ATP + Deoxycytidine ⇌ ADP + dCMP + H+  (cytoplasm)

6. Cytidylate Kinase (dCMP) (CYTK2), EC 2.7.4.13, 2.7.4.14, 2.7.4.25
   ATP + dCMP ⇌ ADP + dCDP  (cytoplasm)
   Genes: g.3543.peg.305 or g.3543.peg.326

7. adenylate kinase (dCTP) (ADK8)
   AMP + dCTP ⇌ ADP + dCDP  (cytoplasm)
   Genes: 879243.3.468_17.peg

8. Adenylate Kinase (ADK1), EC 2.7.4.3
   AMP + ATP ⇌ 2 ADP  (cytoplasm)
   Genes: 879243.3.468_17.peg

9. adenylate kinase (dTTP) (ADK10)
   AMP + dTTP ⇌ ADP + dTDP  (cytoplasm)
   Genes: 879243.3.468_17.peg

10. Adentylate Kinase (GTP) (ADK3), EC 2.7.4.10, 2.7.4.4
   AMP + GTP ⇌ ADP + GDP  (cytoplasm)
   Genes: 879243.3.468_17.peg

11. Adenylate Cyclase (ADNCYC), EC 4.6.1.1
   ATP → 3,5-cyclic AMP(1-) + Diphosphate  (cytoplasm)
   Genes: g.3543.peg.905 or g.3543.peg.905

12. Adenylosuccinate Synthase (ADSS), EC 6.3.4.4
   L-aspartate + GTP + IMP → N6-(1,2-Dicarboxyethyl)-AMP + GDP + 2 H+ + phosphate  (cytoplasm)
   Genes: 879243.3.1494.peg

13. AMP nucleosidase (AMPN), EC 3.2.2.4
   AMP + H2O → Adenine + alpha-D-Ribose 5-phosphate  (cytoplasm)
   Genes: g.3543.peg.1433

14. Purine-Nucleoside Phosphorylase (Adenosine) (PUNP1), EC 2.4.2.1
   Adenosine + phosphate ⇌ Adenine + alpha-D-Ribose 1-phosphate  (cytoplasm)
   Genes: g.3543.peg.1055 or g.3543.peg.799

15. Purine-Nucleoside Phosphorylase (Xanthosine) (PUNP7), EC 2.4.2.-, 2.4.2.1
   phosphate + xanthosine ⇌ alpha-D-Ribose 1-phosphate + Xanthine  (cytoplasm)
   Genes: g.3543.peg.1055 or g.3543.peg.799

16. 3, 5-Bisphosphate Nucleotidase (BPNT), EC 3.1.3.7, 3.1.3.97
   H2O + adenosine 3,5-bismonophosphate(4-) → AMP + phosphate  (cytoplasm)

17. CTP Synthase (NH3) (CTPS1), EC 6.3.4.2
   ATP + Ammonium + UTP → ADP + CTP + 2 H+ + phosphate  (cytoplasm)
   Genes: g.3543.peg.936

18. adenylate kinase (CTP) (ADK5)
   AMP + CTP ⇌ ADP + CDP  (cytoplasm)
   Genes: 879243.3.468_17.peg

19. Cytidylate Kinase (CMP) (CYTK1), EC 2.7.4.14, 2.7.4.25
   ATP + CMP ⇌ ADP + CDP  (cytoplasm)
   Genes: g.3543.peg.326 or g.3543.peg.305

20. ribonucleoside-triphosphate reductase (CTP) (RNTR3), EC 1.17.4.2
   CTP + Reduced thioredoxin → dCTP + H2O + Oxidized thioredoxin  (cytoplasm)
   Genes: g.3543.peg.999

21. ATPcytidine 5-Phosphotransferase (CYTDK1), EC 2.7.1.213, 2.7.1.48
   ATP + Cytidine → ADP + CMP + H+  (cytoplasm)
   Genes: g.3543.peg.210 or g.3543.peg.693

22. cytidine kinase (GTP) (CYTDK2), EC 2.7.1.213, 2.7.1.48
   Cytidine + GTP → CMP + GDP + H+  (cytoplasm)
   Genes: g.3543.peg.210 or g.3543.peg.693

23. ITPcytidine 5-phosphotransferase (CYTDK3), EC 2.7.4.14
   Cytidine + ITP(3-) → CMP + H+ + IDP(3-)  (cytoplasm)
   Genes: g.3543.peg.326 or g.3543.peg.305

24. UTPcytidine 5-phosphotransferase (CYTDK4), EC 2.7.1.48
   Cytidine + UTP → CMP + H+ + UDP  (cytoplasm)
   Genes: g.3543.peg.210 or g.3543.peg.693

25. Deoxyguanylate Kinase (dGMP:ATP) (DGK1), EC 2.7.4.12, 2.7.4.13, 2.7.4.8
   ATP + dGMP ⇌ ADP + dGDP  (cytoplasm)
   Genes: g.3543.peg.787 or g.3543.peg.787

26. adenylate kinase (dGTP) (ADK9)
   AMP + dGTP ⇌ ADP + dGDP  (cytoplasm)
   Genes: 879243.3.468_17.peg

27. Deoxyuridine Phosphorylase (DURIPP), EC 2.4.2.1, 2.4.2.2, 2.4.2.3, 2.4.2.4
   Deoxyuridine + phosphate ⇌ 2-Deoxy-D-ribose 1-phosphate + uracil  (cytoplasm)
   Genes: g.3543.peg.1055 or g.3543.peg.799

28. IMP Dehydrogenase (IMPD), EC 1.1.1.205
   H2O + IMP + NAD+ → H+ + NADH + Xanthosine 5-phosphate  (cytoplasm)
   Genes: 879243.3.949_19.peg

29. GMP Synthase (GMPS2), EC 6.3.5.2
   ATP + L-glutamine + H2O + Xanthosine 5-phosphate → AMP + L-glutamate + GMP + 2 H+ + Diphosphate  (cytoplasm)
   Genes: 879243.3.824_17.peg

30. Guanylate Kinase (GMP:ATP) (GK1), EC 2.7.4.8
   ATP + GMP ⇌ ADP + GDP  (cytoplasm)
   Genes: g.3543.peg.787 or g.3543.peg.787

31. guanylate kinase (GMPdATP) (GK2), EC 2.7.4.8
   dATP + GMP ⇌ dADP + GDP  (cytoplasm)
   Genes: g.3543.peg.787

32. adenylate kinase (dATP) (ADK7)
   AMP + dATP ⇌ ADP + dADP  (cytoplasm)
   Genes: 879243.3.468_17.peg

33. ATP:AMP Phosphotransferase Ec:2.7.4.11 (r0345)
   ATP + dAMP(2-) ⇌ ADP + dADP  (cytoplasm)
   Genes: g.3543.peg.1268

34. 5-Nucleotidase (GMP) (NTD9), EC 3.1.3.5
   GMP + H2O → Guanosine + phosphate  (cytoplasm)
   Genes: g.3543.peg.325 or g.3543.peg.300

35. 5-Nucleotidase (XMP) (NTD10), EC 3.1.3.5
   H2O + Xanthosine 5-phosphate → phosphate + xanthosine  (cytoplasm)
   Genes: g.3543.peg.325 or g.3543.peg.300

36. 5-Nucleotidase (dAMP) (NTD6), EC 3.1.3.5, 3.1.3.89
   dAMP(2-) + H2O → 2-deoxyadenosine + phosphate  (cytoplasm)
   Genes: g.3543.peg.300 or g.3543.peg.325

37. 5-Nucleotidase (AMP) (NTD7), EC 3.1.3.5
   AMP + H2O → Adenosine + phosphate  (cytoplasm)
   Genes: g.3543.peg.325 or g.3543.peg.300

38. Adenosine Kinase (ADNK1), EC 2.7.1.20, 2.7.1.74
   Adenosine + ATP → ADP + AMP + H+  (cytoplasm)
   Genes: g.3543.peg.1307

39. 5-Nucleotidase (dGMP) (NTD8), EC 3.1.3.5, 3.1.3.89
   dGMP + H2O → Deoxyguanosine + phosphate  (cytoplasm)
   Genes: g.3543.peg.300 or g.3543.peg.325

40. guanosine-3,5-bis(diphosphate) 3-diphosphatase (PPGPPDP), EC 3.1.7.2
   H2O + Guanosine 3,5-bis(diphosphate) → GDP + Diphosphate  (cytoplasm)
   Genes: g.3543.peg.969

41. ribonucleoside-triphosphate reductase (ATP) (RNTR1), EC 1.17.4.2
   ATP + Reduced thioredoxin → dATP + H2O + Oxidized thioredoxin  (cytoplasm)
   Genes: g.3543.peg.999

42. ribonucleoside-triphosphate reductase (GTP) (RNTR2), EC 1.17.4.2
   GTP + Reduced thioredoxin → dGTP + H2O + Oxidized thioredoxin  (cytoplasm)
   Genes: g.3543.peg.999

43. Nucleoside triphosphate tripolyhydrolase (NTPTP1), EC 3.1.5.1
   dGTP + H2O → Deoxyguanosine + triphosphate(5-)  (cytoplasm)
   Genes: g.3543.peg.1076

44. adenylate kinase (Inorganic triphosphate) (ADK2), EC 2.7.4.3
   AMP + triphosphate(5-) ⇌ ADP + Diphosphate  (cytoplasm)
   Genes: g.3543.peg.1268

45. ribonucleoside-triphosphate reductase (UTP) (RNTR4), EC 1.17.4.2
   Reduced thioredoxin + UTP → dUTP + H2O + Oxidized thioredoxin  (cytoplasm)
   Genes: g.3543.peg.999

46. adenylate kinase (dUTP) (ADK11)
   AMP + dUTP ⇌ ADP + dUDP  (cytoplasm)
   Genes: 879243.3.468_17.peg

47. ATP:dUMP Phosphotransferase (URIDK3), EC 3.2.1.18
   ATP + dUMP ⇌ ADP + dUDP  (cytoplasm)
   Genes: g.3543.peg.1050 or g.3543.peg.787

48. Sulfate Adenylyltransferase (SADT), EC 2.7.7.4
   ATP + H+ + sulfate → 5-adenylyl sulfate(2-) + Diphosphate  (cytoplasm)
   Genes: 879243.3.966_11.peg

49. Thymidylate Synthase (TMDS), EC 2.1.1.45
   dUMP + 5,10-Methylenetetrahydrofolate → 7,8-Dihydrofolate + dTMP  (cytoplasm)
   Genes: 879243.3.1539_20.peg

50. DTMP Kinase (DTMPK), EC 2.7.4.12, 2.7.4.13, 2.7.4.9
   ATP + dTMP → ADP + dTDP  (cytoplasm)

51. UMP Kinase (UMPK), EC 2.7.4.14, 2.7.4.22, 2.7.4.4
   ATP + UMP ⇌ ADP + UDP  (cytoplasm)
   Genes: 879243.3.peg.858

52. Uridine triphosphate:AMP phosphotransferase (UTPATPT), EC 2.7.4.10
   AMP + UTP ⇌ ADP + UDP  (cytoplasm)
   Genes: 879243.3.468_17.peg

Genes: g.3543.peg.325, 879243.3.468_17.peg, g.3543.peg.1268, g.3543.peg.905, g.3543.peg.1307, 879243.3.1494.peg, g.3543.peg.1433, g.3543.peg.936, g.3543.peg.210, g.3543.peg.693, g.3543.peg.326, g.3543.peg.305, g.3543.peg.787, g.3543.peg.1055, g.3543.peg.799, 879243.3.824_17.peg, 879243.3.949_19.peg, g.3543.peg.300, g.3543.peg.1076, g.3543.peg.969, g.3543.peg.999, 879243.3.966_11.peg, 879243.3.1539_20.peg, 879243.3.peg.858, g.3543.peg.1050